Pseudomonas_aeruginosa_W16407_SEED_model (liaochen1988/Source_code_for_Pseudomonas_Metabolomics_Paper): Porphyrin and chlorophyll metabolism
Organism: Pseudomonas aeruginosa
30 reactions and 21 genes.
The model file names no subsystems; reactions are grouped by the subsystem or pathway that their identifiers have in BiGG, VMH, KEGG or MetaCyc, so a group may be only a fragment of its pathway.

reaction | equation | compartment | EC | gene rule | PMID
rxn03384_c0: Uroporphyrinogen I carboxy-lyase | 4 H+ + UroporphyrinogenI ⇌ 4 CO2 + CoproporphyrinogenI | cytosol_0 | 4.1.1.37 | fig|287.6633.peg.5864 | -
rxn00029_c0: 5 aminolevulinate hydro lyase adding 5 aminolevulinate and cyclizing porphobilinogen forming | 2 5-Aminolevulinate → 2 H2O + H+ + Porphobilinogen | cytosol_0 | 4.2.1.24 | fig|287.6633.peg.6091 | -
rxn00060_c0: porphobilinogen 4 2 carboxyethyl 3 carboxymethylpyrrol 2 ylmethyltransferase hydrolysing | H2O + 4 Porphobilinogen → 4 NH3 + Hydroxymethylbilane | cytosol_0 | 2.5.1.61, 4.3.1.8 | fig|287.6633.peg.6109 | -
rxn02264_c0: Hydroxymethylbilane hydro-lyase(cyclizing) | Hydroxymethylbilane ⇌ H2O + UroporphyrinogenIII | cytosol_0 | 4.2.1.75 | fig|287.6633.peg.6108 or fig|287.6633.peg.4838 | -
rxn02288_c0: Uroporphyrinogen-III carboxy-lyase | 4 H+ + UroporphyrinogenIII ⇌ 4 CO2 + CoproporphyrinogenIII | cytosol_0 | 4.1.1.37 | fig|287.6633.peg.5864 | -
rxn04704_c0: coproporphyrinogen III S adenosyl L methionine oxidoreductasedecarboxylating | 2 S-Adenosyl-L-methionine + CoproporphyrinogenIII ⇌ 2 CO2 + 2 L-Methionine + ProtoporphyrinogenIX + 2 5'-Deoxyadenosine | cytosol_0 | 1.3.98.3, 1.3.99.22 | fig|287.6633.peg.4050 | -
rxn02303_c0: Coproporphyrinogen:oxygen oxidoreductase(decarboxylating) | O2 + 2 H+ + CoproporphyrinogenIII ⇌ 2 H2O + 2 CO2 + ProtoporphyrinogenIX | cytosol_0 | 1.3.3.3 | fig|287.6633.peg.24 | -
rxn02304_c0: Protoporphyrinogen-IX:oxygen oxidoreductase | 3 O2 + 2 ProtoporphyrinogenIX → 6 H2O + 2 Protoporphyrin | cytosol_0 | 1.3.3.4 | unknown gene | -
rxn00224_c0: protoheme ferro lyase protoporphyrin forming | Protoporphyrin + Fe2+ ⇌ Heme + 2 H+ | cytosol_0 | 4.99.1.1 | fig|287.6633.peg.5450 | -
rxn04385_c0: L-threonine-O-3-phosphate carboxy-lyase | H+ + L-Threonine phosphate → CO2 + (R)-1-Aminopropan-2-yl phosphate | cytosol_0 | 4.1.1.81 | fig|287.6633.peg.4324 | -
rxn04384_c0: adenosylcobyric acid:(R)-1-aminopropan-2-yl phosphate ligase | ATP + (R)-1-Aminopropan-2-yl phosphate + Adenosylcobyric acid ⇌ ADP + Phosphate + H+ + Adenosyl cobinamide phosphate | cytosol_0 | 6.3.1.10 | fig|287.6633.peg.4325 | -
rxn03536_c0: Adenosyl cobinamide kinase | ATP + Adenosyl cobinamide ⇌ ADP + H+ + Adenosyl cobinamide phosphate | cytosol_0 | 2.7.1.156 | fig|287.6633.peg.4322 | -
rxn03537_c0: Adenosyl cobinamide phosphate guanyltransferase | GTP + Adenosyl cobinamide phosphate ⇌ PPi + H+ + Adenosylcobinamide-GDP | cytosol_0 | 2.7.7.62 | fig|287.6633.peg.4322 | -
rxn03538_c0: Adenosylcobalamin 5'-phosphate synthase | alpha-Ribazole + Adenosylcobinamide-GDP ⇌ H+ + GMP + Calomide | cytosol_0 | 2.7.8.26 | fig|287.6633.peg.4319 | -
rxn04413_c0: rxn04413 | GTP + Adenosyl cobinamide ⇌ GDP + H+ + Adenosyl cobinamide phosphate | cytosol_0 | 2.7.1.156 | fig|287.6633.peg.4322 | -
rxn04052_c0: precorrin-8X methylmutase | 2 H+ + Cobalt-precorrin 8 ⇌ Cobyrinate | cytosol_0 | 5.4.1.2, 5.4.99.60 | fig|287.6633.peg.6201 | -
rxn07586_c0: cobalt precorrin 5A acylhydrolase | H2O + Cobalt-precorrin 5 ⇌ Acetaldehyde + Cobalt-precorrin 5B | cytosol_0 | 3.7.1.12 | fig|287.6633.peg.3471 | -
rxn11650_c0: cob(II)yrinic acid-a,c-diamide:FMN oxidoreductase | FMNH2 + 2 Cob(II)yrinate diamide ⇌ FMN + 3 H+ + 2 Cob(I)yrinate diamide | cytosol_0 | 1.16.8.1 | fig|287.6633.peg.4326 | -
rxn03535_c0: ATP:cob(I)yrinic acid-a,c-diamide Cobeta-adenosyltransferase | ATP + H+ + Cob(I)yrinate diamide ⇌ Triphosphate + Adenosyl cobyrinate diamide | cytosol_0 | 2.5.1.17 | fig|287.6633.peg.4328 | -
rxn05029_c0: ATP:cobinamide Cobeta-adenosyltransferase | ATP + H+ + Cobinamide ⇌ Triphosphate + Adenosyl cobinamide | cytosol_0 | 2.5.1.17 | fig|287.6633.peg.4328 | -
rxn05054_c0: adenosylcobyric acid:(R)-1-aminopropan-2-ol ligase (ADP-forming) | ATP + 1-Aminopropan-2-ol + Adenosylcobyric acid ⇌ ADP + Phosphate + H+ + Adenosyl cobinamide | cytosol_0 | 6.3.1.10 | fig|287.6633.peg.4325 | -
rxn03540_c0: adenosylcobyric acid synthase (glutamine-hydrolysing) | 4 H2O + 4 ATP + 4 L-Glutamine + Adenosyl cobyrinate diamide ⇌ 4 ADP + 4 Phosphate + 4 L-Glutamate + 4 H+ + Adenosylcobyric acid | cytosol_0 | 6.3.5.10 | fig|287.6633.peg.4323 | -
rxn06937_c0: L-Glutamate:tRNA(Glu) ligase (AMP-forming) | ATP + L-Glutamate + tRNA-Glu → PPi + AMP + H+ + L-Glutamyl-tRNA-Glu | cytosol_0 | 6.1.1.17, 6.1.1.24 | fig|287.6633.peg.2056 | -
rxn06591_c0: L glutamate semialdehyde NADP oxidoreductaseL glutamyl tRNAGlu forming | NADPH + H+ + L-Glutamyl-tRNA-Glu ⇌ NADP + L-Glutamate1-semialdehyde + tRNA-Glu | cytosol_0 | 1.2.1.70 | fig|287.6633.peg.5462 | -
rxn02897_c0: Nicotinate nucleotide dimethylbenzimidazole phospho D ribosyltransferase | Nicotinate ribonucleotide + Dimethylbenzimidazole ⇌ H+ + Niacin + alpha-Ribazole 5'-phosphate | cytosol_0 | 2.4.2.21 | fig|287.6633.peg.4321 | -
rxn03150_c0: alpha-ribazole 5-phosphate phosphatase | H2O + alpha-Ribazole 5'-phosphate → Phosphate + alpha-Ribazole | cytosol_0 | 3.1.3.73 | fig|287.6633.peg.4320 | -
rxn03512_c0: Precorrin 8X 11,12-methylmutase | 3 H+ + Precorrin 8 ⇌ Hydrogenobyrinate | cytosol_0 | 5.4.1.2, 5.4.99.61 | fig|287.6633.peg.6201 | -
rxn02774_c0: S-Adenosyl-L-methionine:uroporphyrin-III C-methyltransferase | Precorrin 2 + NAD → 2 H+ + Sirohydrochlorin + NADH | cytosol_0 | 1.3.1.76 | unknown gene | -
rxn02056_c0: S-Adenosyl-L-methionine:uroporphyrin-III C-methyltransferase | Fe2+ + Sirohydrochlorin → 2 H+ + Siroheme | cytosol_0 | 4.99.1.4 | unknown gene | -
rxn00056_c0: Fe(II):oxygen oxidoreductase | 2 H2O + 4 fe3 → O2 + 4 H+ + 4 Fe2+ | cytosol_0 | 1.16.3.1 | unknown gene | -